bin_024 (David-Lee86/min-com-choc): lipid IVA biosynthesis
Organism: an organism or community that the file does not name
6 reactions and 3 genes.

1. (R)-3-Hydroxytetradecanoly-[acyl-carrier-protein]:UDP-N-acetyl- (UDPNACETYLGLUCOSAMACYLTRANS-RXN)
   UDP-N-acetyl-α-D-glucosamine + a (3R)-3-hydroxytetradecanoyl-[acp] → UDP-3-O-[(3R)-3-hydroxymyristoyl]-N-acetyl-α-D-glucosamine + a soluble [acyl-carrier protein]  (cytosol)

2. UDP-3-O-acetylglucosamine deacetylase (UDPACYLGLCNACDEACETYL-RXN)
   UDP-3-O-[(3R)-3-hydroxymyristoyl]-N-acetyl-α-D-glucosamine + H2O → UDP-3-O-[(3R)-3-hydroxymyristoyl]-α-D-glucosamine + acetate  (cytosol)
   Genes: (bin_024_contig103_4253_4585_-) or (bin_024_contig103_3733_4239_-)

3. UDP-3-O-(3-hydroxymyristoyl)glucosamine acyltransferase (UDPHYDROXYMYRGLUCOSAMNACETYLTRANS-RXN)
   a (3R)-3-hydroxytetradecanoyl-[acp] + UDP-3-O-[(3R)-3-hydroxymyristoyl]-α-D-glucosamine → UDP-2-N,3-O-bis[(3R)-3-hydroxytetradecanoyl]-α-D-glucosamine + a soluble [acyl-carrier protein] + H+  (cytosol)

4. UDP-2,3-bis(3-hydroxytetradecanoyl)-beta-D-glucosamine:2,3-bis-(3- (LIPIDADISACCHARIDESYNTH-RXN)
   lipid X (E. coli) + UDP-2-N,3-O-bis[(3R)-3-hydroxytetradecanoyl]-α-D-glucosamine → lipid A disaccharide (E. coli) + UDP + H+  (cytosol)

5. ATP:2,3,2',3'-tetrakis(3-hydroxytetradecanoyl)-D-glucosaminyl-beta- (TETRAACYLDISACC4KIN-RXN)
   lipid A disaccharide (E. coli) + ATP → lipid IVA (E. coli) + ADP + H+  (cytosol)
   Genes: bin_024_contig71_5271_6254_+

6. UDP-2,3-bis(3-hydroxytetradecanoyl)glucosamine diphosphatase (LIPIDXSYNTHESIS-RXN)
   H2O + UDP-2-N,3-O-bis[(3R)-3-hydroxytetradecanoyl]-α-D-glucosamine → 2 H+ + lipid X (E. coli) + UMP  (cytosol)

Genes: bin_024_contig103_4253_4585_-, bin_024_contig103_3733_4239_-, bin_024_contig71_5271_6254_+